One subsystem of filtered-Reactions.tbl (DriesClose/Validation-PaRMMoSaHN), a genome-scale metabolic model of an organism or community that the file does not name: 4 reactions and 1 gene.

1. D-glucose-6-phosphate aldose-ketose-isomerase, EC 5.3.1.9
   D-glucose-6-phosphate <=> D-fructose-6-phosphate  (cytosol)
   Genes: NOEMGP_13320

2. beta-D-Glucose 6-phosphate ketol-isomerase, EC 5.3.1.9
   beta-D-Glucose 6-phosphate <=> D-fructose-6-phosphate  (cytosol)
   Genes: NOEMGP_13320

3. alpha-D-Glucose 6-phosphate ketol-isomerase, EC 5.3.1.9
   D-glucose-6-phosphate <=> beta-D-Glucose 6-phosphate  (cytosol)
   Genes: NOEMGP_13320

4. alpha-D-Glucose 6-phosphate ketol-isomerase, EC 5.3.1.9
   6-O-phosphonato-alpha-D-glucopyranose <=> 6-O-phosphonato-beta-D-fructofuranose  (cytosol)
   Genes: NOEMGP_13320

Subsystem: sucrose biosynthesis III